AGORA2 Staphylococcus aureus M0673: genome-scale metabolic model of Staphylococcus aureus M0673 (version 2.01)
AGORA2 reconstructs the metabolism of human-associated microbes: drafts from KBase/ModelSEED refined with the DEMETER pipeline (Heinken et al. 2023, PMID 36658342).

The model has 1407 reactions, 1171 metabolites and 827 genes. Metabolites by compartment: cytosol 1005, extracellular space 166.

Subsystems (reactions, genes):
- Transport, extracellular: 190, 146
- Exchange/demand reaction: 183, 112
- Glycerophospholipid metabolism: 160, 22
- Fatty acid synthesis: 124, 11
- Cell wall biosynthesis: 74, 32
- Nucleotide interconversion: 67, 30
- Valine, leucine, and isoleucine metabolism: 33, 26
- Glycolysis/gluconeogenesis: 33, 33
- Ubiquinone and other terpenoid-quinone biosynthesis: 24, 12
- Arginine and proline metabolism: 24, 25
- Folate metabolism: 24, 18
- Pyrimidine synthesis: 23, 14
- Pyruvate metabolism: 22, 27
- Glycine, serine, alanine, and threonine metabolism: 22, 23
- Citric acid cycle: 21, 21
- Pentose phosphate pathway: 20, 19
- Methionine and cysteine metabolism: 19, 20
- Peptide metabolism: 18, 3
- Histidine metabolism: 17, 16
- Vitamin B2 metabolism: 14, 13
- Aminosugar metabolism: 13, 16
- Reactions with no subsystem: 13, 19
- Thiamine metabolism: 12, 9
- Vitamin B12 metabolism: 11, 3
- CoA synthesis: 11, 10
- Purine synthesis: 11, 12
- Phenylalanine metabolism: 11, 11
- Purine catabolism: 10, 9
- Heme synthesis: 10, 10
- Pyrimidine catabolism: 10, 4
- NAD metabolism: 10, 8
- Galactose metabolism: 9, 6
- Tryptophan metabolism: 9, 14
- Fatty acid oxidation: 9, 8
- Lysine metabolism: 8, 8
- Alanine and aspartate metabolism: 8, 8
- Terpenoid backbone biosynthesis: 8, 5
- Drug metabolism: 7, 4
- Glutamate metabolism: 7, 10
- Glyoxylate and dicarboxylate metabolism: 7, 9
- Glutathione metabolism: 6, 4
- Urea cycle: 6, 7
- Cholesterol metabolism: 6, 5
- Fructose and mannose metabolism: 6, 6
- Propanoate metabolism: 5, 7
- Butanoate metabolism: 5, 6
- Squalene and cholesterol synthesis: 5, 5
- Starch and sucrose metabolism: 5, 3
- Unassigned: 5, 4
- Beta-alanine metabolism: 4, 3
- Nucleotide salvage pathway: 4, 4
- Biotin metabolism: 4, 5
- Pentose and glucuronate interconversions: 3, 3
- Tetrahydrobiopterin metabolism: 3, 2
- Naphthalene degradation: 3, 1
- Inositol phosphate metabolism: 3, 1
- Tyrosine metabolism: 3, 4
- ROS detoxification: 3, 8
- Polycyclic aromatic hydrocarbon degradation: 2, 1
- Vitamin B6 metabolism: 2, 3
- Aminobenzoate degradation: 2, 2
- Methane metabolism: 2, 2
- Oxidative phosphorylation: 2, 5
- tRNA Charging: 2, 2
- Nitrogen metabolism: 2, 1
- Sulfur metabolism: 2, 4
- Benzoate degradation: 1, 1
- Miscellaneous: 1, 0
- Selenoamino acid metabolism: 1, 1
- Biosynthesis of siderophore group nonribosomal peptides: 1, 1
- Lipoate metabolism: 1, 2
- Others: 1, 1